AGORA2 Blautia torques ERR1022357: Propanoate metabolism
Organism: Blautia torques ERR1022357
3 reactions and 3 genes.

- 2-Oxobutanoate + CoA => Formate + Propanoyl-CoA in the cytosol. 2-Oxobutanoate formate lyase (EC 2.3.1.54), encoded by ERR1022357.contigs.RAST.CDS.2543. MetaNetX MNXR3938.
- phosphate + Propanoyl-CoA => CoA + Propanoyl phosphate in the cytosol. Phosphate acetyltransferase (EC 2.3.1.8), encoded by ERR1022357.contigs.RAST.CDS.586. MetaNetX MNXR4501.
- ADP + Propanoyl phosphate <=> ATP + Propionate in the cytosol. Propionate kinase (EC 2.7.2.1), encoded by ERR1022357.contigs.RAST.CDS.587. MetaNetX MNXR4375.